One subsystem of SRR9206214.asm1 (Gibbons-Lab/2021_microbiome_course_data), a genome-scale metabolic model of an organism or community that the file does not name: 4 reactions and 2 genes.
The model file names no subsystems; reactions are grouped by the subsystem or pathway that their identifiers have in BiGG, VMH, KEGG or MetaCyc, so a group may be only a fragment of its pathway.

1. GDP mannose 6 dehydrogenase
   GDP-D-mannose + H2O + 2 NAD+ → GDP D mannuronate + 3 H+ + 2 NADH  (cytosol)
   Genes: k141_46_304

2. Prealginate biosynthesis from KT2440
   5 GDP D mannuronate [cytosol] + H2O [cytosol] → 5 GDP [cytosol] + 5 H+ [periplasm] + Prealginate KT2440 beta 1 4 linked copolymers of beta D mannuronic acid 5 units [periplasm]

3. O Acetylation of Alginate  5 units   acetyl coa dependent
   5 Acetyl-CoA [cytosol] + Prealginate KT2440 beta 1 4 linked copolymers of beta D mannuronic acid 5 units [periplasm] → Alginate 5 units of D mannuronate completelly acetylated [periplasm] + 5 CoA [cytosol]
   Genes: k141_49_382

4. Alginate secretion  AlgE dependent
   Alginate 5 units of D mannuronate completelly acetylated [periplasm] → Alginate 5 units of D mannuronate completelly acetylated [extracellular space]

Genes: k141_49_382, k141_46_304

Subsystem: Alginate biosynthesis